One subsystem of reduced_model_S9 (LewisLabUCSD/iCHO3K), a genome-scale metabolic model of an organism or community that the file does not name: 82 reactions and 118 genes.

1. Formate Dehydrogenase
   2 proton + 2 nicotinamide adenine dinucleotide phosphate - reduced + palmitoyl-coa (n-c16:0coa) => coenzyme a + 2 nicotinamide adenine dinucleotide phosphate + hexadecanol  (peroxisome)
   Genes: LOC100758702 or Far1

2. 1-Acyl-Glycerone-3-Phosphate:Long-Chain-Alcohol O-3-Phospho-2-Oxopropanyltransferase
   Dihydroxyacetone phosphate acyl ester + hexadecanol => hexadecanoate (n-c16:0) + o-alkylglycerone phosphate(2-)  (peroxisome)
   Genes: Agps

3. ATP:Glycerone Phosphotransferase
   atp c10h12n5o13p3 + dihydroxyacetone => proton + adp c10h12n5o10p2 + dihydroxyacetone phosphate  (extracellular space)
   Genes: Tkfc

4. phosphatidylethanolamine N-methyltransferase
   3 s-adenosyl-l-methionine + phosphatidylethanolamine => 3 proton + 3 s-adenosyl-l-homocysteine + phosphatidylcholine  (endoplasmic reticulum)
   Genes: Pemt

5. choline phosphatase
   h2o + phosphatidylcholine => proton + choline c5h14no + phosphatidate(2-)  (endoplasmic reticulum)
   Genes: Pld1 or Pld2 or Pld3 or Pld4

6. Phospholipase A2, extracellular
   h2o + phosphatidylcholine => proton + lysophosphatidylcholine + r total 2 position  (extracellular space)
   Genes: Pla2g5 or Pla2g12a or Pla2g2f or Pla2g2d or Pla2g10 or Pla2g2e or Pla2g4e or Pla2g2a or Pla2g3 or Pla2g4b

7. Phosphatidylserine decarboxylase
   proton + phosphatidylserine => co2 + phosphatidylethanolamine  (mitochondrion)
   Genes: Pisd

8. phosphatidylethanolamine N-methyltransferase
   3 s-adenosyl-l-methionine + phosphatidylethanolamine => 3 proton + 3 s-adenosyl-l-homocysteine + phosphatidylcholine  (mitochondrion)
   Genes: Pemt

9. choline phosphatase
   h2o + phosphatidylcholine => proton + choline c5h14no + phosphatidate(2-)  (mitochondrion)
   Genes: Pld1

10. phosphatidate cytidylyltransferase
   proton + ctp c9h12n3o14p3 + phosphatidate(2-) => diphosphate + cytidine-5'-diphosphate-diacylglycerol  (mitochondrion)
   Genes: Cds1 or Cds2

11. CDP-Diacylglycerol-Glycerol-3-Phosphate 3-Phosphatidyltransferase
   glycerol 3-phosphate + cytidine-5'-diphosphate-diacylglycerol => proton + cmp c9h12n3o8p + phosphatidyl glycerol phosphate  (mitochondrion)
   Genes: Pgs1

12. CDP-Diacylglycerol:Phosphatidylglycerol 3-Phosphatidyltransferase
   cytidine-5'-diphosphate-diacylglycerol + phosphatidylglycerol(1-) => proton + cmp c9h12n3o8p + cardiolipin  (mitochondrion)
   Genes: Crls1

13. Acylglycerol kinase
   atp c10h12n5o13p3 + Diacylglycerol => proton + adp c10h12n5o10p2 + phosphatidate(2-)  (mitochondrion)
   Genes: Agk

14. Beta-Galactosidase, Lysosomal
   h2o + ganglioside gm1 => d-galactose + n-acetyl-beta-d-galactosaminyl-(1->4)-[alpha-n-acetylneuraminosyl-(2->3)]-beta-d-galactosyl-beta-d-glucosyl-(1<->1)-ceramide anion  (lysosome)
   Genes: (Ctsa and Glb1 and Galns and Neu1 and Psap) or (Ctsa and Glb1 and Galns and Neu1 and Gm2a) or (Ctsa and Glb1 and Psap) or (Ctsa and Glb1 and Gm2a)

15. Hexosaminidase A, Lysosomal
   h2o + n-acetyl-beta-d-galactosaminyl-(1->4)-[alpha-n-acetylneuraminosyl-(2->3)]-beta-d-galactosyl-beta-d-glucosyl-(1<->1)-ceramide anion => n-acetyl-d-galactosamine + alpha-n-acetylneuraminosyl-(2->3)-beta-d-galactosyl-(1->4)-beta-d-glucosylceramide(1-); gm3  (lysosome)
   Genes: Hexa and (LOC100756951 or LOC100756663 or LOC100766960) and Gm2a

16. Beta-Galactosidase, Lysosomal
   h2o + gibberellin a1(1-) => d-galactose + gibberellin a2  (lysosome)
   Genes: (Ctsa and Glb1 and Galns and Neu1 and Psap) or (Ctsa and Glb1 and Galns and Neu1 and Gm2a) or (Ctsa and Glb1 and Psap) or (Ctsa and Glb1 and Gm2a)

17. Hexosaminidase A;Lysosomal Or Hexosaminidase B;Lysosomal
   h2o + gibberellin a2 => n-acetyl-d-galactosamine + galactosyl glucosyl ceramide  (lysosome)
   Genes: Hexa and (LOC100756951 or LOC100756663 or LOC100766960) and Gm2a

18. Diacylglycerol phosphate kinase
   atp c10h12n5o13p3 + Diacylglycerol => proton + adp c10h12n5o10p2 + phosphatidate(2-)  (cytosol)
   Genes: Agk

19. phosphatidate cytidylyltransferase
   proton + phosphatidate(2-) + ctp c9h12n3o14p3 => diphosphate + cytidine-5'-diphosphate-diacylglycerol  (cytosol)
   Genes: Cds1 or Cds2

20. phosphatidyl-CMP: glycerophosphate phosphatidyltransferase
   glycerol 3-phosphate + cytidine-5'-diphosphate-diacylglycerol => proton + cmp c9h12n3o8p + phosphatidyl glycerol phosphate  (cytosol)
   Genes: Pgs1

21. alkyl acylglycerol phosphoethanolamine transferase
   proton + 1-alkyl 2-acylglycerol + cdpethanolamine c11h19n4o11p2 <=> h2o + cmp c9h12n3o8p + 1-alkyl 2-acylglycerol 3-phosphoethanolamine  (cytosol)
   Genes: Cept1

22. phosphatidylinositol synthase (Homo sapiens)
   cytidine-5'-diphosphate-diacylglycerol + myo-inositol <=> proton + 1-phosphatidyl-1d-myo-inositol(1-) + cmp c9h12n3o8p  (cytosol)
   Genes: Cdipt

23. phosphatidylinositol 4-kinase
   atp c10h12n5o13p3 + 1-phosphatidyl-1d-myo-inositol(1-) => proton + adp c10h12n5o10p2 + 1-phosphatidyl-1d-myo-inositol 4-phosphate(3-)  (cytosol)
   Genes: Pi4kb or Pi4k2a or Pi4ka

24. phosphatidylinositol 4-phosphate 5-kinase
   atp c10h12n5o13p3 + 1-phosphatidyl-1d-myo-inositol 4-phosphate(3-) => proton + adp c10h12n5o10p2 + phosphatidylinositol 4,5-bisphosphate  (cytosol)
   Genes: LOC100750926 or Pip5k1a or Pip5k1c

25. phospholipase A2 (phosphatidylinositol)
   h2o + 1-phosphatidyl-1d-myo-inositol(1-) => proton + r total 2 position + lysophosphatidylinositol  (cytosol)
   Genes: Pla2g4a or Pla2g4c or Pla2g4d or Pla2g4e or Pla2g4f or Pla2g6 or Pnpla1 or Pla2g4b

26. alkyl glycerol phosphate acyltransferase
   proton + r total 2 position + o-alkylglycerone phosphate(2-) => h2o + 1-alkyl 2-acylglycerol 3-phosphate  (cytosol)
   Genes: Agpat1

27. alkyl glycerol phosphate hydrolase
   h2o + 1-alkyl 2-acylglycerol 3-phosphate => phosphate + 1-alkyl 2-acylglycerol  (cytosol)

28. CDPethanolamine:1-Alkyl-2-Acylglycerol Ethanolaminephosphotransferase
   1-alkyl 2-acylglycerol + cdpethanolamine c11h19n4o11p2 => cmp c9h12n3o8p + 1-alkyl 2-acylglycerol 3-phosphoethanolamine  (cytosol)
   Genes: Cept1 or Selenoi

29. alkyl acylglycerol phosphocholine transferase
   cdpcholine c14h25n4o11p2 + 1-alkyl 2-acylglycerol => proton + h2o + 1-alkyl 2-acylglycerol 3-phosphocholine + cmp c9h12n3o8p  (cytosol)
   Genes: Cept1

30. Phospholipase A2 - Alkyl Acyl Pchol
   h2o + 1-alkyl 2-acylglycerol 3-phosphocholine => proton + 1-alkyl 2-lysoglycerol 3-phosphocholine + r total 2 position  (cytosol)
   Genes: Pla2g4a or Pla2g4c or Pla2g4d or Pla2g4e or Pla2g4f or Pla2g6 or Pnpla1 or LOC100768312 or Pla2g4b or Pla2g6

31. Acyl Coenzyme A:1-Alkyl-Sn-Glycero-3-Phosphocholine O-Acyltransferase
   rtotalcoa c + 1-alkyl 2-lysoglycerol 3-phosphocholine => coenzyme a + 1-alkyl 2-acylglycerol 3-phosphocholine  (cytosol)
   Genes: Lpcat2 or Lpcat3 or LOC103161085 or Lpcat4

32. alkyl glycerol phosphocholine acetyl transferase
   acetyl-coa + 1-alkyl 2-lysoglycerol 3-phosphocholine => coenzyme a + 1-alkyl 2-acteylglycerol 3-phosphocholine  (cytosol)
   Genes: LOC100768815 or Lpcat2 or LOC103161085 or Lpcat3 or Lpcat4 or Lpgat1

33. Platelet-activating factor acetylhydrolase
   h2o + 1-alkyl 2-acteylglycerol 3-phosphocholine => proton + acetate + 1-alkyl 2-lysoglycerol 3-phosphocholine  (cytosol)
   Genes: Pafah2 or (LOC100774126 and Pafah1b3) or Pafah1b1 or LOC100774126 or Pafah1b3

34. Lysophosphatidylinositol acyltransferase
   rtotalcoa c + lysophosphatidylinositol => coenzyme a + 1-phosphatidyl-1d-myo-inositol(1-)  (cytosol)
   Genes: Mboat7

35. Phosphatidylglycerol phosphate phosphatase (cho)
   h2o + phosphatidyl glycerol phosphate => phosphate + phosphatidylglycerol(1-)  (cytosol)
   Genes: Ptpmt1

36. phospholipase A2 (phosphatidylglycerol)
   h2o + phosphatidylglycerol(1-) => proton + r total 2 position + 1 acyl phosphoglycerol  (cytosol)
   Genes: Pla2g2d or Pla2g10 or Pla2g2e or Pla2g2a

37. Lysophosphatidylglycerol acyltransferase
   rtotalcoa c + 1 acyl phosphoglycerol => coenzyme a + phosphatidylglycerol(1-)  (cytosol)
   Genes: Mboat1 or Lpgat1

38. Alpha-Galactosidase, Lysosomal
   h2o + trihexosyl ceramide => d-galactose + galactosyl glucosyl ceramide  (lysosome)
   Genes: Gla and Psap

39. 1- (Sn-Glycero-3-Phospho)-1D-Myo-Inositol Glycerophosphohydrolase
   h2o + sn-glycero-3-phospho-1-inositol => proton + glycerol 3-phosphate + myo-inositol  (cytosol)
   Genes: Gde1

40. Glycerol-3-Phosphate Dehydrogenase (NAD), EC 1.1.1.8, 1.1.1.94
   nicotinamide adenine dinucleotide + glycerol 3-phosphate <=> proton + nicotinamide adenine dinucleotide - reduced + dihydroxyacetone phosphate  (cytosol)
   Genes: Gpd1

41. Glycerol-3-phosphate dehydrogenase, EC 1.1.1.8, 1.1.1.94
   proton + nicotinamide adenine dinucleotide - reduced + dihydroxyacetone phosphate <=> nicotinamide adenine dinucleotide + glycerol 3-phosphate  (cytosol)
   Genes: Gpd1 or Gpd1l

42. glycerol-3-phosphate acyltransferase
   glycerol 3-phosphate + rtotalcoa c => coenzyme a + lysophosphatidic acid  (cytosol)
   Genes: Gpam or Gpat3 or Gpat4 or Gpat2

43. Glycerol-3-Phosphate Dehydrogenase [NAD (P)+]
   proton + nicotinamide adenine dinucleotide phosphate - reduced + dihydroxyacetone phosphate => nicotinamide adenine dinucleotide phosphate + glycerol 3-phosphate  (cytosol)
   Genes: Gpd1

44. alkaline phosphatase, EC 3.1.3, 3.1.3.1, 3.1.3.2
   h2o + dihydroxyacetone phosphate => phosphate + glycerone, dihydroxyacetone  (cytosol)
   Genes: LOC100751774 or Alpl or LOC100751196 or LOC113833527 or LOC100750903

45. dihydroxyacetone kinase, EC 2.7.1.29
   atp c10h12n5o13p3 + glycerone, dihydroxyacetone => proton + adp c10h12n5o10p2 + dihydroxyacetone phosphate  (cytosol)
   Genes: Tkfc

46. Sn-Glycero-3-Phospho-1-Inositol Inositolphosphohydrolase
   h2o + sn-glycero-3-phospho-1-inositol <=> proton + glycerol + 1d-myo-inositol 1-phosphate(2-)  (cytosol)
   Genes: Gdpd2

47. Ceramide phosphate Phosphatase
   h2o + ceramide 1-phosphate(2-) => phosphate + n-acylsphingosine  (cytosol)
   Genes: Plpp3 or Plpp1 or Plpp2 or Plpp5 or Plpp7

48. glycerol-3-phosphate acyltransferase
   glycerol 3-phosphate + rtotalcoa => coenzyme a + lysophosphatidic acid  (mitochondrion)
   Genes: Gpam or Gpat2

49. 1-acylglycerol-3-phosphate O-acyltransferase 1
   rtotal2coa + lysophosphatidic acid => coenzyme a + phosphatidate(2-)  (mitochondrion)
   Genes: Agpat5 or Gpat2 or Agpat4 or Abhd5 or Mboat2 or Gpat3 or Agpat2 or Agpat1 or Agpat5 or Agpat3 or Lclat1

50. alkyl glycerol phosphate reductase
   proton + nicotinamide adenine dinucleotide phosphate - reduced + 1-alkyldihydroxyacetone phosphate => nicotinamide adenine dinucleotide phosphate + o-alkylglycerone phosphate(2-)  (cytosol)

51. Hydroxy alkyl chain synthasis
   2 proton + 2 nicotinamide adenine dinucleotide phosphate - reduced + rtotalcoa <=> coenzyme a + 2 nicotinamide adenine dinucleotide phosphate + hydroxy alkyl chain  (peroxisome)

52. alkylglycerone phosphate synthase
   Dihydroxyacetone phosphate acyl ester + hydroxy alkyl chain => proton + 1-alkyldihydroxyacetone phosphate + rtotal  (peroxisome)
   Genes: Agps

53. GapFill-R02056
   s-adenosyl-l-methionine + phosphatidylethanolamine <=> s-adenosyl-l-homocysteine + phosphatidyl-n-methylethanolamine  (cytosol)
   Genes: Pemt

54. RE0066, EC 2.1.1.103, 2.1.1.16, 2.1.1.71
   s-adenosyl-l-methionine + phosphatidyl-n-methylethanolamine => 2 proton + s-adenosyl-l-homocysteine + phosphatidyl-n-dimethylethanolamine  (cytosol)

55. S-Adenosyl-L-Methionine:Phosphatidyl-N-Dimethylethanolamine N-Methyltransferase, EC 2.1.1.16, 2.1.1.71
   s-adenosyl-l-methionine + phosphatidyl-n-dimethylethanolamine => s-adenosyl-l-homocysteine + phosphatidylcholine  (cytosol)
   Genes: Pemt

56. Phosphatidylcholine:Sterol O-Acyltransferase
   chsterol c + phosphatidylcholine => cholesterol ester + lysophosphatidylcholine  (cytosol)
   Genes: Lcat

57. lysophospholipase
   h2o + lysophosphatidylcholine => proton + rtotal c + sn-glycero-3-phosphocholine  (cytosol)
   Genes: Pla2g4a or Lypla1 or LOC100759021

58. Glycerophosphodiester phosphodiesterase (Glycerophosphocholine), EC 3.1.4.2, 3.1.4.46
   h2o + sn-glycero-3-phosphocholine => proton + glycerol 3-phosphate + choline c5h14no  (cytosol)
   Genes: Gpcpd1

59. Phosphatidylserine synthase 1 cho
   l-serine + phosphatidylcholine <=> phosphatidylserine + choline c5h14no  (cytosol)
   Genes: Ptdss1

60. Choline kinase, EC 2.7.1.32
   atp c10h12n5o13p3 + choline c5h14no => proton + adp c10h12n5o10p2 + choline phosphate c5h13no4p  (cytosol)
   Genes: Chkb and Chka

61. choline phosphate cytididyltransferase, EC 2.7.7.15
   proton + ctp c9h12n3o14p3 + choline phosphate c5h13no4p => diphosphate + cdpcholine c14h25n4o11p2  (cytosol)
   Genes: Pcyt1a or Pcyt1b

62. choline phosphotransferase
   Diacylglycerol + cdpcholine c14h25n4o11p2 => proton + phosphatidylcholine + cmp c9h12n3o8p  (cytosol)
   Genes: Cept1 or Chpt1

63. Phospholipase A2, cytosolic
   h2o + phosphatidylcholine => proton + lysophosphatidylcholine + r total 2 position  (cytosol)
   Genes: Pla2g6 or Pla2g3 or Pla2g4a or Pla2g12a or Pla2g5 or Pla2g2f or Pla2g4b or Pla2g4e or Pla2g4c or Pla2g4f or LOC100768312 or Pla2g2a or Pla2g2e or Pla2g4d

64. Lysophosphatidylcholine acyltransferase
   rtotalcoa c + lysophosphatidylcholine => coenzyme a + phosphatidylcholine  (cytosol)
   Genes: LOC100768815 or Lpcat2 or LOC103161085 or Lpcat3 or Lpcat4

65. Phosphatidylserine synthase 2 cho
   l-serine + phosphatidylethanolamine <=> phosphatidylserine + ethanolamine  (cytosol)
   Genes: LOC100763873 or Ptdss2 or Ptdss1

66. Ethanolamine kinase, EC 2.7.1.82
   atp c10h12n5o13p3 + ethanolamine => proton + adp c10h12n5o10p2 + ethanolamine phosphate c2h7no4p  (cytosol)
   Genes: Etnk2 or Etnk1 or (Chkb and Chka)

67. phosphoethanolamine cytidyltransferase, EC 2.7.7.14
   proton + ctp c9h12n3o14p3 + ethanolamine phosphate c2h7no4p => diphosphate + cdpethanolamine c11h19n4o11p2  (cytosol)
   Genes: Pcyt2

68. ethanolamine phosphotransferase, EC 2.7.8.1
   Diacylglycerol + cdpethanolamine c11h19n4o11p2 => proton + phosphatidylethanolamine + cmp c9h12n3o8p  (cytosol)
   Genes: Cept1 or Selenoi

69. Phospholipase D
   h2o + phosphatidylethanolamine => proton + phosphatidate(2-) + ethanolamine  (cytosol)
   Genes: Pld1 or Pld3 or Pld2 or Pld4

70. S-Adenosyl-L-Methionine:Phosphatidylethanolamine N-Methyltransferase
   s-adenosyl-l-methionine + phosphatidylethanolamine => 2 proton + s-adenosyl-l-homocysteine + pe-nme-ld-pool  (cytosol)
   Genes: Pemt

71. S-Adenosyl-L-Methionine:Phosphatidyl-N-Methylethanolamine N-Methyltransferase
   s-adenosyl-l-methionine + pe-nme-ld-pool => proton + s-adenosyl-l-homocysteine + phosphatidyl-n-dimethylethanolamine  (cytosol)
   Genes: Pemt

72. phospholipase A2 (phosphatidylethanolamine)
   h2o + phosphatidylethanolamine => proton + lysophosphatidylethanolamine + r total 2 position  (cytosol)
   Genes: Pla2g4d or Pla2g4f or Pla2g4b or Pla2g3 or Pla2g2f or LOC100761323 or Pla2g5 or Pla2g10 or Pla2g2d or Pla2g2e or Pla2g2a

73. Lysophospholipase
   h2o + lysophosphatidylethanolamine => proton + r total 2 position + sn-glycerol-3-pe  (cytosol)
   Genes: Lypla2 or Pnpla6 or Pla2g15 or Pla2g4a or Pnpla7 or Pnpla8 or Plb1 or Aspg or Clcf1

74. Sn-Glycero-3-Phosphoethanolamine Glycerophosphohydrolase
   h2o + sn-glycerol-3-pe => proton + glycerol 3-phosphate + ethanolamine  (cytosol)
   Genes: Gpcpd1

75. Lysophosphatidylethanolamine acyltransferase
   lysophosphatidylethanolamine + rtotalcoa c => coenzyme a + phosphatidylethanolamine  (cytosol)
   Genes: Lpcat2 or Lpcat3 or LOC103161085 or Lpcat4

76. BiGGRxn49
   proton + phosphatidylserine <=> co2 + phosphatidylethanolamine  (cytosol)
   Genes: Pisd

77. Sphinganine 1-phosphate aldolase
   ethanolamine phosphate c2h7no4p + hexadecanal c16h32o => sphinganine 1 phosphate c18h39no5p  (cytosol)
   Genes: Sgpl1

78. phospholipase A2 (phosphatidylserine)
   h2o + phosphatidylserine => proton + r total 2 position + lysophosphatidylserine  (cytosol)
   Genes: Ddhd1 or Pla1a

79. Lysophosphatidylserine acyltransferase
   rtotalcoa c + lysophosphatidylserine => coenzyme a + phosphatidylserine  (cytosol)
   Genes: Lpcat3 or Lpcat4 or Mboat1

80. Glycerophosphocholine Phosphodiesterase
   h2o + sn-glycero-3-phosphocholine => proton + choline c5h14no + glycerol 2-phosphate  (cytosol)
   Genes: Gpcpd1

81. dilysocardiolipin acyltransferase
   proton + rtotalcoa c + 2,2'-dilysocardiolipin => coenzyme a + monolysocardiolipin  (cytosol)
   Genes: Lclat1

82. phospholipase A2 (monolysocardiolipin)
   h2o + monolysocardiolipin => 2 proton + r total 2 position + 2,2'-dilysocardiolipin  (cytosol)
   Genes: Pla2g4a or Pla2g4c or Pla2g4d or Pla2g4e or Pla2g4f or Pla2g6 or Pnpla1 or Pla2g4b

Genes: Gpd1, Gpd1l, Pemt, Gpcpd1, Pgs1, Crls1, Lcat, Pld1, Pld3, Pld2, Pld4, Lypla2, Pnpla6, Pla2g15, Pla2g4a, Pnpla7, Pnpla8, Plb1, Aspg, Clcf1, LOC100758702, Far1, Agps, Cept1, Selenoi, Lpcat2, Lpcat3, LOC103161085, Lpcat4, Tkfc, Lypla1, LOC100759021, Pafah2, LOC100774126, Pafah1b3, Pafah1b1, LOC100768815, Lpgat1, Pcyt2, Ptpmt1, LOC100750926, Pip5k1a, Pip5k1c, Pi4kb, Pi4k2a, Pi4ka, Pla2g4c, Pla2g4d, Pla2g4e, Pla2g4f, Pla2g6, Pnpla1, LOC100768312, Pla2g4b, Pla2g5, Pla2g12a, Pla2g2f, Pla2g2d, Pla2g10, Pla2g2e, Pla2g2a, Pla2g3, Pisd, Ptdss1, LOC100763873, Ptdss2, Agk, Agpat5, Gpat2, Agpat4, Abhd5, Mboat2, Gpat3, Agpat2, Agpat1, Agpat3, Lclat1, Ctsa, Glb1, Galns, Neu1, Psap, Gm2a, Gla, Gde1, Gdpd2, Hexa, LOC100756951, LOC100756663, LOC100766960, Plpp3, Plpp1, Plpp2, Plpp5, Plpp7, Mboat1, Mboat7, Ddhd1, Pla1a, LOC100761323, Sgpl1, Gpam, Gpat4, LOC100751774, Alpl, LOC100751196, LOC113833527, LOC100750903, Cdipt, Cds1, Cds2, Chpt1, Pcyt1a, Pcyt1b, Chkb, Chka, Etnk2, Etnk1

Subsystem: GLYCEROPHOSPHOLIPID METABOLISM